gluconeogenesis I in an organism or community that the file does not name
Subsystem of GCA_003086375-draft (mjrimon/Sulfolobus-panGEM), a genome-scale metabolic model of an organism or community that the file does not name. It holds 13 reactions and 5 genes.

reaction | equation | compartment | EC | gene rule | PMID
D-Fructose-1,6-bisphosphate 1-phosphohydrolase | H2O + D-fructose-1,6-bisphosphate -> Phosphate + D-fructose-6-phosphate | cytosol | 3.1.3.11 | PVU69134.1 | -
D-glucose-6-phosphate aldose-ketose-isomerase | D-glucose-6-phosphate <-> D-fructose-6-phosphate | cytosol | 5.3.1.9 | PVU71146.1 | -
beta-D-Glucose 6-phosphate ketol-isomerase | beta-D-Glucose 6-phosphate <-> D-fructose-6-phosphate | cytosol | 5.3.1.9 | PVU71146.1 | -
D-fructose-1,6-bisphosphate D-glyceraldehyde-3-phosphate-lyase (glycerone-phosphate-forming) | D-fructose-1,6-bisphosphate <-> Glycerone-phosphate + Glyceraldehyde3-phosphate | cytosol | 4.1.2.13, 4.1.2.7 | PVU69134.1 | -
D-glyceraldehyde-3-phosphate aldose-ketose-isomerase | Glyceraldehyde3-phosphate <-> Glycerone-phosphate | cytosol | 5.3.1.1 | PVU70595.1 | -
Sedoheptulose 1,7-bisphosphate D-glyceraldehyde-3-phosphate-lyase | Sedoheptulose 1,7-bisphosphate <-> Glycerone-phosphate + D-Erythrose4-phosphate | cytosol | 4.1.2.13, 4.1.2.7 | PVU69134.1 | -
D-Fructose 1-phosphate D-glyceraldehyde-3-phosphate-lyase | D-fructose-1-phosphate <-> Glycerone-phosphate + D-Glyceraldehyde | cytosol | 4.1.2.13, 4.1.2.7 | PVU69134.1 | -
beta-D-fructose-1,6-bisphosphate D-glyceraldehyde-3-phosphate-lyase (glycerone-phosphate-forming) | 1,6-di-O-phosphonato-beta-D-fructofuranose <-> Glycerone-phosphate + Glyceraldehyde3-phosphate | cytosol | 4.1.2.13, 4.1.2.7 | PVU69134.1 | -
ATP:3-phospho-D-glycerate 1-phosphotransferase | ATP + 3-Phosphoglycerate <-> ADP + 1,3-Bisphospho-D-glycerate | cytosol | 2.7.2.3 | PVU69259.1 or PVU71018.1 | -
alpha-D-Glucose 6-phosphate ketol-isomerase | D-glucose-6-phosphate <-> beta-D-Glucose 6-phosphate | cytosol | 5.3.1.9 | PVU71146.1 | -
alpha-D-Glucose 6-phosphate ketol-isomerase | 6-O-phosphonato-alpha-D-glucopyranose <-> 6-O-phosphonato-beta-D-fructofuranose | cytosol | 5.3.1.9 | PVU71146.1 | -
beta-D-Fructose 1,6-bisphosphate 1-phosphohydrolase | H2O + 1,6-di-O-phosphonato-beta-D-fructofuranose -> Phosphate + 6-O-phosphonato-beta-D-fructofuranose | cytosol | 3.1.3.11 | PVU69134.1 | -
Fructose-bisphosphatase | H2O + 1,6-di-O-phosphonato-beta-D-fructofuranose -> Phosphate + D-fructose-6-phosphate | cytosol | 3.1.3.11 | PVU69134.1 | -